One subsystem of AGORA2 Escherichia coli P0302308 3, a genome-scale metabolic model of Escherichia coli P0302308 3, version 2.01: 6 reactions and 4 genes.

1. L-ascorbate 6-phosphate lactonase, EC 3.1.1.-
   L-ascorbate-6-phosphate + Water → 3-keto-L-gulonate-6-phosphate + proton  (cytosol)
   Genes: ECP03023083_RS24850

2. galactarate dehydratase, EC 4.2.1.42
   D-Galactarate → 5-Dehydro-4-deoxy-D-glucarate + Water  (cytosol)
   Genes: ECP03023083_RS19030

3. 5-dehydro-4-deoxyglucarate aldolase, EC 4.1.2.20
   5-Dehydro-4-deoxy-D-glucarate → 2-Hydroxy-3-oxopropanoate + Pyruvate  (cytosol)
   Genes: ECP03023083_RS19020

4. 2-dehydro-3-deoxyglucarate aldolase (EC 4.1.2.20)
   2-Hydroxy-3-oxopropanoate + Pyruvate ⇌ 2-Dehydro-3-deoxy-D-glucarate  (cytosol)
   Genes: ECP03023083_RS19020

5. glucarate dehydratase, EC 4.2.1.40
   D-glucarate(2-) → 5-Dehydro-4-deoxy-D-glucarate + Water  (cytosol)
   Genes: ECP03023083_RS16850

6. D-glucarate hydro-lyase, EC 4.2.1.40
   D-glucarate(2-) → 2-Dehydro-3-deoxy-D-glucarate + Water  (cytosol)
   Genes: ECP03023083_RS16850

Subsystem: Ascorbate and aldarate metabolism